5-aminoimidazole ribonucleotide biosynthesis II in Methanosphaera stadtmanae DSM 3091
Subsystem of Generated by homology with MetaCyc database (JunGeng/Microbiota-D3), a genome-scale metabolic model of Methanosphaera stadtmanae DSM 3091. It holds 3 reactions and 3 genes.

- 5-phospho-beta-D-ribosylamine + ATP + glycine → N1-(5-phospho-beta-D-ribosyl)glycinamide + ADP + H+ + phosphate in the system. phosphoribosylaminemdashglycine ligase;phosphoribosylglycinamidine synthetase;phosphoribosylglycinamide ligase (EC 6.3.4.13), encoded by purD.
- 2-(formamido)-N1-(5-phospho-beta-D-ribosyl)acetamidine + ATP → 5-amino-1-(5-phospho-beta-D-ribosyl)imidazole + ADP + H+ + phosphate in the system. phosphoribosylformylglycinamidine cyclo-ligase;phosphoribosylformylglycinamide cyclo-ligase;phosphoribosylaminoimidazole synthetase (EC 6.3.3.1), encoded by purD or purM.
- 5-phospho-beta-D-ribosylamine + L-glutamate + diphosphate ⇌ L-glutamine + 5-phospho-alpha-D-ribose 1-diphosphate + H2O in the system. amidophosphoribosyltransferase;phosphoribosylpyrophosphate amidotransferase (EC 2.4.2.14), encoded by WP_048059880.1.

Genes: purD, purM, WP_048059880.1